Pathway: Dioxin degradation - Sphingobium sp. CAP-1
KEGG pathway spca00621
Organism: Sphingobium sp. CAP-1 (Prokaryotes > Bacteria > Alphaproteobacteria > Sphingobium)
The steps and any description are KEGG's general ones. This genome's genes are matched to them by orthology.
Only part of this genome's gene assignments is listed here.
Class: Metabolism > Xenobiotics biodegradation and metabolism

## Reactions
* cis-2,3-Dihydro-2,3-dihydroxybiphenyl => Biphenyl-2,3-diol. cis-2,3-Dihydro-2,3-dihydroxybiphenyl + NAD+ <=> Biphenyl-2,3-diol + NADH + H+ (R05239, EC 1.3.1.56). Catalysed by cis-2,3-dihydrobiphenyl-2,3-diol dehydrogenase: hcaB (GL174_19460).
* cis-2,3-Dihydro-2,3-dihydroxy-4'-chlorobiphenyl => 2,3-Dihydroxy-4'-chlorobiphenyl. cis-2,3-Dihydro-2,3-dihydroxy-4'-chlorobiphenyl + NAD+ <=> 2,3-Dihydroxy-4'-chlorobiphenyl + NADH + H+ (R05241, EC 1.3.1.56). Catalysed by cis-2,3-dihydrobiphenyl-2,3-diol dehydrogenase: hcaB.
* 4-Hydroxy-2-oxopentanoate => Pyruvate + Acetaldehyde. Acetaldehyde + Pyruvate <=> 4-Hydroxy-2-oxopentanoate (R00750, EC 4.1.3.39). Catalysed by 4-hydroxy 2-oxovalerate aldolase: dmpG (GL174_15780).
